AGORA2 Escherichia coli P0305260 4: Folate metabolism
Organism: Escherichia coli P0305260 4
24 reactions and 18 genes.

- chorismate + L-glutamine → 4-amino-4-deoxychorismate + L-glutamate in the cytosol. 4-amino-4-deoxychorismate synthase (EC 2.6.1.85), encoded by 1116193.3.1832_22.peg or 1116193.3.3511_21.peg. MetaNetX MNXR30623.
- 4-amino-4-deoxychorismate → 4-Aminobenzoate + H+ + Pyruvate in the cytosol. 4-aminobenzoate synthase (EC 4.1.3.38), encoded by 1116193.3.1155.peg. MetaNetX MNXR467.
- 2-Amino-4-hydroxy-6-hydroxymethyl-7,8-dihydropteridine + 4-Aminobenzoate → Dihydropteroate + H2O in the cytosol. dihydropteroate synthase (EC 2.5.1.15), encoded by ECP03052604_RS16855. MetaNetX MNXR1587.
- ATP + Dihydropteroate + L-glutamate → ADP + 7,8-Dihydrofolate + H+ + phosphate in the cytosol. dihydrofolate synthase (EC 6.3.2.12), encoded by 1116193.3.2393_11_19.peg. MetaNetX MNXR32670.
- 7,8-Dihydrofolate + NADP+ ⇌ Folate + NADPH in the cytosol. dihydrofolate reductase (EC 1.5.1.3), encoded by ECP03052604_RS00180. MetaNetX MNXR2269.
- 7,8-Dihydrofolate + H+ + NADPH ⇌ NADP+ + 5,6,7,8-Tetrahydrofolate in the cytosol. Dihydrofolate Reductase (EC 1.5.1.3), encoded by 1116193.3.33_12.peg. Rhea 15012; KEGG R00939; MetaNetX MNXR97401.
- ATP + L-glutamate + 5,6,7,8-Tetrahydrofolate → ADP + H+ + phosphate + Tetrahydrofolyl-[Glu](2) in the cytosol. TetrahydrofolateL-glutamate gamma-ligase (ADP-forming) (EC 6.3.2.17), encoded by 1116193.3.2393_11_19.peg. MetaNetX MNXR82872.
- 2-Amino-4-hydroxy-6-hydroxymethyl-7,8-dihydropteridine diphosphate + 4-Aminobenzoate → Dihydropteroate + Diphosphate in the cytosol. dihydropteroate synthase (EC 2.5.1.15), encoded by 1116193.3.3336.peg. MetaNetX MNXR69004.
- 10-Formyltetrahydrofolate + ATP + 4 L-glutamate → 10-formyltetrahydrofolate-[Glu](5) + ADP + 3 H2O + H+ + phosphate in the cytosol. Folylpolyglutamate Synthetase (10Fthf) (EC 6.3.2.17), encoded by ECP03052604_RS12255 and ECP03052604_RS12255. MetaNetX MNXR81305.
- 7,8-dihydroneopterin 3-triphosphate(4-) + 3 H2O → Dihydroneopterin + 2 H+ + 3 phosphate in the cytosol. alkaline phosphatase (Dihydroneopterin) (EC 3.1.3.1), encoded by ECP03052604_RS01885. MetaNetX MNXR603.
- Dihydroneopterin → 2-Amino-4-hydroxy-6-hydroxymethyl-7,8-dihydropteridine + glycolaldehyde in the cytosol. dihydroneopterin aldolase (EC 4.1.2.25), encoded by 1116193.3.3208_7.peg. MetaNetX MNXR1567.
- 2-Amino-4-hydroxy-6-hydroxymethyl-7,8-dihydropteridine + ATP → 2-Amino-4-hydroxy-6-hydroxymethyl-7,8-dihydropteridine diphosphate + AMP + H+ in the cytosol. 2-amino-4-hydroxy-6-hydroxymethyldihydropteridine diphosphokinase (EC 2.7.6.3), encoded by 1116193.3.129.peg. MetaNetX MNXR55638.
- meso-2,6-Diaminoheptanedioate + H2O + NADP+ ⇌ H+ + L-2-Amino-6-oxopimelate + NADPH + Ammonium in the cytosol. Meso-diaminopimelate D-dehydrogenase (EC 1.4.1.16), encoded by 1116193.3.2901.peg. MetaNetX MNXR93769.
- 7,8-dihydroneopterin 3-triphosphate(4-) + H2O → Dihydroneopterin monophosphate + H+ + Diphosphate in the cytosol. Dihydroneopterin triphosphate pyrophosphatase (EC 3.6.1.-), no gene assigned. MetaNetX MNXR1717.
- Dihydroneopterin monophosphate + H2O → Dihydroneopterin + phosphate in the cytosol. Dihydroneopterin monophosphate dephosphorylase (EC 3.6.1.-), no gene assigned. MetaNetX MNXR1716.
- 5-formyltetrahydrofolate(2-) + ATP → ADP + 5,10-Methenyltetrahydrofolate + phosphate in the cytosol. 5-Formethyltetrahydrofolate Cyclo-Ligase (EC 6.3.3.2), encoded by ECP03052604_RS15405. Rhea 10491; KEGG R02301; MetaNetX MNXR99668.
- H2O + 5,10-Methenyltetrahydrofolate ⇌ 10-Formyltetrahydrofolate + H+ in the cytosol. Methenyltetrahydrofolate Cyclohydrolase (EC 3.5.4.9), encoded by ECP03052604_RS02620 and ECP03052604_RS02620. Rhea 23703; KEGG R01655; MetaNetX MNXR101748.
- 10-Formyltetrahydrofolate + H2O → Formate + H+ + 5,6,7,8-Tetrahydrofolate in the cytosol. formyltetrahydrofolate deformylase (EC 3.5.1.10), encoded by ECP03052604_RS06540. MetaNetX MNXR2317.
- 5,10-Methylenetetrahydrofolate + NADP+ ⇌ 5,10-Methenyltetrahydrofolate + NADPH in the cytosol. Methylenetetrahydrofolate Dehydrogenase (NADP) (EC 1.5.1.5), encoded by ECP03052604_RS02620 and ECP03052604_RS02620. Rhea 22815; KEGG R01220; MetaNetX MNXR101749.
- 5-Methyltetrahydrofolate + NADP+ ⇌ 2 H+ + 5,10-Methylenetetrahydrofolate + NADPH in the cytosol. methylenetetrahydrofolate reductase NADPH2 (EC 1.5.1.20), encoded by ECP03052604_RS21185. MetaNetX MNXR3645.
- GTP + H2O → Formamidopyrimidine nucleoside triphosphate in the cytosol. GTP 7, 8-8, 9-Dihydrolase (EC 3.5.4.16), encoded by ECP03052604_RS11400. MetaNetX MNXR2834.
- Formamidopyrimidine nucleoside triphosphate + H2O → 2,5-Diaminopyrimidine nucleoside triphosphate + Formate + H+ in the cytosol. Formamidopyrimidine Nucleoside Triphosphate 7, 8-8, 9-Dihydrolase (EC 3.5.4.16), encoded by ECP03052604_RS11400. MetaNetX MNXR85297.
- 2,5-Diaminopyrimidine nucleoside triphosphate → 2,5-Diamino-6-(5-triphosphoryl-3,4-trihydroxy-2-oxopentyl)- amino-4-oxopyrimidine in the cytosol. GTP 7, 8-8, 9-Dihydrolase (EC 3.5.4.16), encoded by ECP03052604_RS11400. MetaNetX MNXR74388.
- 7,8-dihydroneopterin 3-triphosphate(4-) + H2O → 2,5-Diamino-6-(5-triphosphoryl-3,4-trihydroxy-2-oxopentyl)- amino-4-oxopyrimidine in the cytosol. 2-Amino-4-Hydroxy-6- (Erythro-1, 2, 3-Trihydroxypropyl) Dihydropteridine Triphosphate 7, 8-8, 9-Dihydrolase (EC 3.5.4.16), encoded by ECP03052604_RS11400. MetaNetX MNXR74304.

Genes: 1116193.3.1155.peg, 1116193.3.1832_22.peg, 1116193.3.3511_21.peg, ECP03052604_RS01885, 1116193.3.2901.peg, ECP03052604_RS00180, 1116193.3.33_12.peg, 1116193.3.2393_11_19.peg, 1116193.3.3208_7.peg, ECP03052604_RS16855, 1116193.3.3336.peg, ECP03052604_RS12255, ECP03052604_RS15405, ECP03052604_RS06540, 1116193.3.129.peg, ECP03052604_RS21185, ECP03052604_RS02620, ECP03052604_RS11400